Propanoate metabolism in Escherichia coli O26 H11 str 11368
Subsystem of AGORA2 Escherichia coli O26 H11 str 11368, a genome-scale metabolic model of Escherichia coli O26 H11 str 11368, version 2.01. It holds 11 reactions and 13 genes.

1. Acetoacetyl Coenzyme A:Acetate Coa-Transferase, EC 6.2.1.16
   Acetoacetate + ATP + Coenzyme A → Acetoacetyl-CoA + AMP + Diphosphate  (cytosol)
   Genes: ECO26_RS13410 and unknown gene
   Rhea 16120; KEGG R01357; MetaNetX MNXR95136

2. Methylmalonyl-CoA mutase, EC 5.4.99.2
   Succinyl-CoA ⇌ (R)-methylmalonyl-CoA(5-)  (cytosol)
   Genes: ECO26_RS20975
   MetaNetX MNXR3604

3. 2-Oxobutanoate formate lyase, EC 2.3.1.54
   2-Oxobutanoate + Coenzyme A → Formate + Propanoyl-CoA  (cytosol)
   Genes: (ECO26_RS05015 or ECO26_RS26665 or ECO26_RS22095) or ECO26_RS22095
   MetaNetX MNXR3938

4. 2-Methylcitrate Synthase, EC 2.3.3.5
   Water + Oxaloacetate + Propanoyl-CoA → 2-methylcitrate(3-) + Coenzyme A + proton  (cytosol)
   Genes: ECO26_RS01890
   Rhea 23783; KEGG R00931; MetaNetX MNXR101417

5. 2-methylcitrate dehydratase, EC 4.2.1.79
   2-methylcitrate(3-) → (Z)-but-2-ene-1,2,3-tricarboxylate + Water  (cytosol)
   Genes: ECO26_RS01895
   MetaNetX MNXR33677

6. 2-methylisocitrate dehydratase, EC 4.2.1.99
   (Z)-but-2-ene-1,2,3-tricarboxylate + Water → (2S,3R)-3-hydroxybutane-1,2,3-tricarboxylate  (cytosol)

7. methylisocitrate lyase, EC 4.1.3.30
   (2S,3R)-3-hydroxybutane-1,2,3-tricarboxylate ⇌ Pyruvate + Succinate  (cytosol)
   Genes: ECO26_RS01885
   MetaNetX MNXR3442

8. Phosphate acetyltransferase, EC 2.3.1.8
   hydrogenphosphate + Propanoyl-CoA → Coenzyme A + Propanoyl phosphate  (cytosol)
   Genes: ECO26_RS17130
   MetaNetX MNXR4501

9. Propionate kinase, EC 2.7.2.1
   ADP + Propanoyl phosphate ⇌ ATP + Propionate  (cytosol)
   Genes: (ECO26_RS17125 or ECO26_RS22100) or ECO26_RS22100
   MetaNetX MNXR4375

10. Acetate Coenzyme A Ligase (ADP-Forming), EC 6.2.1.13
   ATP + Coenzyme A + Propionate → ADP + hydrogenphosphate + Propanoyl-CoA  (cytosol)
   Genes: ECO26_RS01900 and ECO26_RS27335
   MetaNetX MNXR95221

11. Acetyl Coenzyme A Synthase (Propionate), EC 6.2.1.17
   ATP + Coenzyme A + Propionate → AMP + Propanoyl-CoA + Diphosphate  (cytosol)
   Genes: ECO26_RS01900
   MetaNetX MNXR95222

Genes: ECO26_RS13410, ECO26_RS01900, ECO26_RS27335, ECO26_RS01895, ECO26_RS01885, ECO26_RS01890, ECO26_RS20975, ECO26_RS05015, ECO26_RS26665, ECO26_RS22095, ECO26_RS17125, ECO26_RS22100, ECO26_RS17130